One subsystem of EMBL GEMs Mycobacterium avium subsp avium Env 77, a genome-scale metabolic model of Mycobacterium avium subsp avium Env 77: 4 reactions and 1 gene.
The model file names no subsystems; reactions are grouped by the subsystem or pathway that their identifiers have in BiGG, VMH, KEGG or MetaCyc, so a group may be only a fragment of its pathway.

1. Allantoin transport in via proton symport
   Allantoin [extracellular space] + H+ [extracellular space] <-> Allantoin [cytosol] + H+ [cytosol]

2. Deoxyguanosine kinase, EC 2.7.1.113, 2.7.1.145, 2.7.1.74
   ATP + Deoxyguanosine -> ADP + DGMP + H+  (cytosol)

3. Gnnuc, EC 3.2.2.8
   Guanosine + H2O -> Guanine + D-Ribose  (cytosol)

4. Nucleoside diphosphate kinase  ATPIDP, EC 2.7.4.6
   ATP + IDP -> ADP + ITP  (cytosol)
   Genes: WP_019737259.1

Subsystem: Purine metabolism